148942.549 (emmamglass/PATHGENN): Glutathione metabolism
Organism: Streptococcus equi subsp. equi
4 reactions and 4 genes.
The model file names no subsystems; reactions are grouped by the subsystem or pathway that their identifiers have in BiGG, VMH, KEGG or MetaCyc, so a group may be only a fragment of its pathway.
Gene identifiers with a prefix, such as sez:Sez_0917, appear to be sequence matches in KEGG and can belong to other species.

reaction | equation | compartment | EC | gene rule | PMID
Cytosol Aminopeptidase | R-S-Cysteinylglycine + H2O <=> R-S-Alanine + Glycine | cytosol | 3.4.11.1, 3.4.11.2, 3.4.11.23 | sez:Sez_0917 | -
L-cysteinylglycine dipeptidase | Cys-Gly + H2O <=> Glycine + L-Cysteine | cytosol | 3.4.11.1, 3.4.11.2, 3.4.11.23 | sez:Sez_0917 | -
GLUTATHIONE PEROXIDASE 6 | H2O2 + 2 GSH => 2 H2O + Oxidized glutathione | cytosol | 1.11.1.9 | sez:Sez_0712 | -
Glutathione Reductase (Nadph) | NADPH + H+ + Oxidized glutathione <=> NADP + 2 GSH | cytosol | 1.6.4.2, 1.8.1.7 | llm:llmg_2331 or sez:Sez_0867 | -